Limonene and pinene degradation in Gluconacetobacter diazotrophicus (strain ATCC 49037 / DSM 5601 / PAl5)
Subsystem of Path2Models BMID000000141568, a genome-scale metabolic model of Gluconacetobacter diazotrophicus (strain ATCC 49037 / DSM 5601 / PAl5). It holds 3 reactions and 5 genes.
The model assigns no subsystems; reactions are grouped by the KEGG pathway of their KEGG reaction, so a group may be only a fragment of its pathway. Arrows are two-way because the pipeline did not curate directions.

1. Aldehyde:NAD+ oxidoreductase (MNXR4546_i), EC 1.2.1.3
   H2O + perillyl aldehyde + NAD(+) ⇌ 2 H(+) + NADH(2-) + perillate  (intracellular)
   Genes: GDI_0311 or GDI_0461 or GDI_0640 or GDI_0816

2. trans-2-Methyl-5-isopropylhexa-2,5-dienoyl-CoA hydro-lyase (MNXR4971_i), EC 4.2.1.17
   3-Hydroxy-2,6-dimethyl-5-methylene-heptanoyl-CoA ⇌ trans-2-Methyl-5-isopropylhexa-2,5-dienoyl-CoA + H2O  (intracellular)
   Genes: GDI_1243

3. cis-2-Methyl-5-isopropylhexa-2,5-dienoyl-CoA hydro-lyase (MNXR1023_i), EC 4.2.1.17
   3-Hydroxy-2,6-dimethyl-5-methylene-heptanoyl-CoA ⇌ cis-2-Methyl-5-isopropylhexa-2,5-dienoyl-CoA + H2O  (intracellular)
   Genes: GDI_1243